Starch and sucrose metabolism in Enterococcus gilvus ATCC BAA 350
Subsystem of EMBL GEMs Enterococcus gilvus ATCC BAA 350, a genome-scale metabolic model of Enterococcus gilvus ATCC BAA 350. It holds 6 reactions and 6 genes.
The model file names no subsystems; reactions are grouped by the subsystem or pathway that their identifiers have in BiGG, VMH, KEGG or MetaCyc, so a group may be only a fragment of its pathway.

1. Beta-glucosidase (BGLA), EC 3.2.1.74
   H2O + Cellobiose -> 2 D-Glucose  (cytosol)
   Genes: WP_010782302.1

2. Beta-glucoside kinase (BGLK)
   ATP + H2O + Cellobiose -> ADP + D-Glucose 6-phosphate + D-Glucose + H+  (cytosol)
   Genes: WP_010781812.1

3. Beta-fructofuranosidase (FFSD1r)
   H2O + Alpha,alpha'-Trehalose 6-phosphate -> D-Fructose + D-Glucose 6-phosphate  (cytosol)
   Genes: WP_010781305.1

4. Maltose 6  phosphate glucosidase (MAL6PG), EC 3.2.1.122
   H2O + Maltose 6'-phosphate -> D-Glucose 6-phosphate + D-Glucose  (cytosol)
   Genes: WP_010781305.1

5. Alpha glucosidase (MALT), EC 3.2.1.20
   H2O + Maltose -> 2 D-Glucose  (cytosol)
   Genes: WP_010779159.1 or WP_044926883.1

6. Maltose phosphorylase (MPL), EC 2.4.1.8
   Maltose + Phosphate -> D-Glucose + Beta D Glucose 1 phosphate  (cytosol)
   Genes: WP_010781326.1